One subsystem of UTI89 (AuReMe/MeneVal), a genome-scale metabolic model of an organism or community that the file does not name: 7 reactions and 7 genes.

reaction | equation | compartment | EC | gene rule | PMID
Lipopolysaccharide heptosyltransferase-1 | α-D-Kdo-(2→4)-α-D-Kdo-(2→6)-lipid A (E. coli) + ADP-L-glycero-β-D-manno-heptose → ADP + H+ + heptosyl-Kdo2-lipid A | cytosol | - | UTI89_C4166 | -
heptosyltransferase II (LPS core synthesis) | heptosyl-Kdo2-lipid A + ADP-L-glycero-β-D-manno-heptose → H+ + (heptosyl)2-Kdo2-lipid A + ADP | cytosol | - | (UTI89_C4166) or (UTI89_C4165) | -
RXN0-5120 | UDP-α-D-glucose + (heptosyl)2-Kdo2-lipid A → H+ + glucosyl-(heptosyl)2-Kdo2-lipid A + UDP | cytosol | - | UTI89_C4174 | -
RXN0-5121 | glucosyl-(heptosyl)2-Kdo2-lipid A + ATP → ADP + glucosyl-(heptosyl)2-Kdo2-lipid A-phosphate + H+ | cytosol | - | UTI89_C4173 | -
RXN0-5122 | glucosyl-(heptosyl)2-Kdo2-lipid A-phosphate + ADP-L-glycero-β-D-manno-heptose → H+ + glucosyl-(heptosyl)3-Kdo2-lipid A-phosphate + ADP | cytosol | - | UTI89_C4175 | -
RXN0-5125 | UDP-α-D-glucose + galactosyl-(1→6)-glucosyl-(1→3)-(heptosyl)3-Kdo2-lipid A-bisphosphate → galactosyl-(glucosyl)2-(heptosyl)3-Kdo2-lipid A-bisphosphate + UDP + H+ | cytosol | - | UTI89_C4172 | -
lipopolysaccharide 1,2-glucosyltransferase | UDP-α-D-glucose + galactosyl-(glucosyl)2-(heptosyl)3-Kdo2-lipid A-bisphosphate → galactosyl-(glucosyl)3-(heptosyl)3-Kdo2-lipid A-bisphosphate + UDP + H+ | cytosol | - | UTI89_C4171 | -

Genes: UTI89_C4166, UTI89_C4165, UTI89_C4174, UTI89_C4173, UTI89_C4175, UTI89_C4172, UTI89_C4171

Subsystem: lipid A-core biosynthesis (E. coli K-12)